Model Exported from COBRA Toolbox (pwendering/COMMIT): Reactions with no subsystem (part 5 of 11)
Organism: an organism or community that the file does not name
2015 reactions and 1209 genes.

653. MNXR122925_c
   H+ + Decanoyl ACP + Malonyl-CoA <=> Coenzyme A + CO2 + 3-Oxododecanoyl-[acyl-carrier protein]  (cytosol)
   Genes: Soil538|Soil538.peg.1717 or Soil538|Soil538.peg.2672 or Soil538|Soil538.peg.2766 or Soil538|Soil538.peg.1751 or Soil538|Soil538.peg.1558 or Soil538|Soil538.peg.1758 or Soil538|Soil538.peg.3287 or Soil538|Soil538.peg.2891 or Soil538|Soil538.peg.2174 or Soil538|Soil538.peg.1515 or Soil538|Soil538.peg.3297 or Soil538|Soil538.peg.2752

654. MNXR122926_c
   H+ + Malonyl-CoA + Dodecanoyl ACP <=> Coenzyme A + CO2 + 3-Oxotetradecanoyl-[acyl-carrier protein]  (cytosol)
   Genes: Soil538|Soil538.peg.1717 or Soil538|Soil538.peg.2672 or Soil538|Soil538.peg.2766 or Soil538|Soil538.peg.1751 or Soil538|Soil538.peg.1558 or Soil538|Soil538.peg.1758 or Soil538|Soil538.peg.3287 or Soil538|Soil538.peg.2891 or Soil538|Soil538.peg.2174 or Soil538|Soil538.peg.1515 or Soil538|Soil538.peg.3297 or Soil538|Soil538.peg.2752

655. MNXR122927_c
   H+ + Malonyl-CoA + Myristoyl ACP <=> Coenzyme A + CO2 + 3-Oxohexadecanoyl-[acyl-carrier protein]  (cytosol)
   Genes: Soil538|Soil538.peg.1717 or Soil538|Soil538.peg.2672 or Soil538|Soil538.peg.2766 or Soil538|Soil538.peg.1751 or Soil538|Soil538.peg.1558 or Soil538|Soil538.peg.1758 or Soil538|Soil538.peg.3287 or Soil538|Soil538.peg.2891 or Soil538|Soil538.peg.2174 or Soil538|Soil538.peg.1515 or Soil538|Soil538.peg.3297 or Soil538|Soil538.peg.2752

656. MNXR123574_c
   H+ + Malonyl-CoA + an arachidoyl-[acp] => Coenzyme A + CO2 + a 3-oxodocosanoyl-[acp]  (cytosol)
   Genes: Soil538|Soil538.peg.1515

657. MNXR123576_c
   H+ + icosanoyl-CoA + Malonyl-[acyl-carrier protein] <=> Coenzyme A + CO2 + a 3-oxodocosanoyl-[acp]  (cytosol)
   Genes: Soil538|Soil538.peg.1515 or Soil538|Soil538.peg.2333

658. MNXR106487_c
   Pyruvate + Malonyl-CoA <=> Acetyl-CoA + Oxaloacetate  (cytosol)
   Genes: Soil538|Soil538.peg.4541 or Soil538|Soil538.peg.2172

659. MNXR123189_c
   Acetyl-CoA + a [carboxyl-carrier protein dimer]-N6-carboxybiotinyl-L-lysine => Malonyl-CoA  (cytosol)
   Genes: Soil538|Soil538.peg.974 or Soil538|Soil538.peg.1547 or Soil538|Soil538.peg.4579

660. R11671_c
   Acetyl-CoA + Malonyl-CoA <=> 2 Dodecanoyl ACP  (cytosol)
   Genes: Soil538|Soil538.peg.2838 or Soil538|Soil538.peg.847 or Soil538|Soil538.peg.2790 or Soil538|Soil538.peg.1835 or Soil538|Soil538.peg.1747 or Soil538|Soil538.peg.978 or Soil538|Soil538.peg.975 or Soil538|Soil538.peg.976 or Soil538|Soil538.peg.2333

661. MNXR109082_c
   Malonyl-[acyl-carrier protein] + Dodecanoyl ACP => CO2 + 3-Oxotetradecanoyl-[acyl-carrier protein] + Acyl carrier protein  (cytosol)
   Genes: Soil538|Soil538.peg.1515 or (Soil538|Soil538.peg.3584 and Soil538|Soil538.peg.2333) or Soil538|Soil538.peg.975 or Soil538|Soil538.peg.976

662. MNXR135825_c
   Dodecanoyl ACP + Glycerol 3-phosphate => 1-dodecanoyl-sn-glycerol 3-phosphate + Acyl carrier protein  (cytosol)
   Genes: Soil538|Soil538.peg.61

663. MNXR109082_c
   H+ + 2 Malonyl-[acyl-carrier protein] + 2 Dodecanoyl ACP => 3 Acetoacetyl-ACP + CO2 + 2 3-Oxotetradecanoyl-[acyl-carrier protein]  (cytosol)
   Genes: Soil538|Soil538.peg.118

664. MNXR96378_c
   14 H+ + Acetoacetyl-ACP + 4 Malonyl-[acyl-carrier protein] + 10 Nicotinamide adenine dinucleotide phosphate - reduced => 4 CO2 + 5 H2O + 10 Nicotinamide adenine dinucleotide phosphate + Dodecanoyl-ACP (n-C12:0ACP) + 4 Acyl carrier protein  (cytosol)
   Genes: Soil538|Soil538.peg.186

665. MNXR99087_c
   H2O + Dodecanoyl-ACP (n-C12:0ACP) => H+ + Dodecanoate (n-C12:0) + Acyl carrier protein  (cytosol)
   Genes: Soil538|Soil538.peg.3700

666. MNXR99392_c
   3 H+ + Malonyl-[acyl-carrier protein] + 2 Nicotinamide adenine dinucleotide phosphate - reduced + Dodecanoyl-ACP (n-C12:0ACP) => CO2 + H2O + 2 Nicotinamide adenine dinucleotide phosphate + Myristoyl-ACP (n-C14:0ACP) + Acyl carrier protein  (cytosol)
   Genes: Soil538|Soil538.peg.5434 or (Soil538|Soil538.peg.2790 and Soil538|Soil538.peg.5434)

667. MNXR99089_c
   H2O + Myristoyl-ACP (n-C14:0ACP) => H+ + Tetradecanoate (n-C14:0) + Acyl carrier protein  (cytosol)
   Genes: Soil538|Soil538.peg.3700

668. MNXR99398_c
   3 H+ + Malonyl-[acyl-carrier protein] + 2 Nicotinamide adenine dinucleotide phosphate - reduced + Myristoyl-ACP (n-C14:0ACP) => CO2 + H2O + Palmitoyl-ACP (n-C16:0ACP) + 2 Nicotinamide adenine dinucleotide phosphate + Acyl carrier protein  (cytosol)
   Genes: Soil538|Soil538.peg.5434 or (Soil538|Soil538.peg.2790 and Soil538|Soil538.peg.5434)

669. MNXR99097_c
   H2O + Palmitoyl-ACP (n-C16:0ACP) => H+ + Hexadecanoate (n-C16:0) + Acyl carrier protein  (cytosol)
   Genes: Soil538|Soil538.peg.3700

670. MNXR99404_c
   3 H+ + Malonyl-[acyl-carrier protein] + Palmitoyl-ACP (n-C16:0ACP) + 2 Nicotinamide adenine dinucleotide phosphate - reduced => CO2 + H2O + Octadecanoyl-ACP (n-C18:0ACP) + 2 Nicotinamide adenine dinucleotide phosphate + Acyl carrier protein  (cytosol)
   Genes: Soil538|Soil538.peg.5434 or (Soil538|Soil538.peg.2790 and Soil538|Soil538.peg.5434)

671. MNXR99860_c
   Octadecanoyl-ACP (n-C18:0ACP) + Glycerol 3-phosphate => 1-octadecanoyl-sn-glycerol 3-phosphate + Acyl carrier protein  (cytosol)

672. MNXR136209_c
   H+ + Stearoyl-CoA (n-C18:0CoA) + 1-octadecanoyl-sn-glycerol 3-phosphate => Coenzyme A + 1,2-dioctadecanoyl-sn-glycerol 3-phosphate  (cytosol)
   Genes: Soil538|Soil538.peg.1388 or Soil538|Soil538.peg.2187 or Soil538|Soil538.peg.62 or Soil538|Soil538.peg.759 or Soil538|Soil538.peg.1054 or Soil538|Soil538.peg.2188 or Soil538|Soil538.peg.5120

673. MNXR99419_c
   2 H+ + Malonyl-[acyl-carrier protein] + Palmitoyl-ACP (n-C16:0ACP) + Nicotinamide adenine dinucleotide phosphate - reduced => CO2 + H2O + Nicotinamide adenine dinucleotide phosphate + Cis-octadec-11-enoyl-[acyl-carrier protein] (n-C18:1) + Acyl carrier protein  (cytosol)
   Genes: Soil538|Soil538.peg.5434 or (Soil538|Soil538.peg.2790 and Soil538|Soil538.peg.5434)

674. MNXR99862_c
   Glycerol 3-phosphate + Cis-octadec-11-enoyl-[acyl-carrier protein] (n-C18:1) => 1-octadec-11-enoyl-sn-glycerol 3-phosphate + Acyl carrier protein  (cytosol)

675. MNXR135846_c
   H2O + 1-octadec-11-enoyl-sn-glycerol 3-phosphate <=> 2 H+ + octadecenoate + Glycerol 3-phosphate  (cytosol)
   Genes: Soil538|Soil538.peg.594

676. MNXR142316_c
   H2O + L 2 Lysophosphatidylethanolamine <=> H+ + octadecenoate + Glycerophosphoethanolamine  (cytosol)
   Genes: Soil538|Soil538.peg.594

677. MNXR99859_c
   Glycerol 3-phosphate + Cis-hexadec-9-enoyl-[acyl-carrier protein] (n-C16:1) => 1-hexadec-9-enoyl-sn-glycerol 3-phosphate + Acyl carrier protein  (cytosol)

678. MNXR95564_c
   Cis-hexadec-9-enoyl-[acyl-carrier protein] (n-C16:1) + 1-hexadec-9-enoyl-sn-glycerol 3-phosphate => 1,2-dihexadec-9-enoyl-sn-glycerol 3-phosphate + Acyl carrier protein  (cytosol)
   Genes: Soil538|Soil538.peg.2428 or Soil538|Soil538.peg.3223 or Soil538|Soil538.peg.759

679. MNXR97159_c
   H+ + CTP + 1,2-dihexadec-9-enoyl-sn-glycerol 3-phosphate => Diphosphate + CDP-1,2-dihexadec-9-enoylglycerol  (cytosol)
   Genes: Soil538|Soil538.peg.578

680. MNXR102594_c
   CDP-1,2-dihexadec-9-enoylglycerol + Glycerol 3-phosphate => H+ + CMP + Phosphatidylglycerophosphate (dihexadec-9-enoyl, n-C16:1)  (cytosol)

681. MNXR102565_c
   H2O + Phosphatidylglycerophosphate (dihexadec-9-enoyl, n-C16:1) => H+ + Phosphatidylglycerol (dihexadec-9-enoyl, n-C16:1) + Phosphate  (cytosol)
   Genes: Soil538|Soil538.peg.1967

682. MNXR135845_c
   H2O + 1-hexadec-9-enoyl-sn-glycerol 3-phosphate <=> 2 H+ + Glycerol 3-phosphate + hexadecenoate  (cytosol)
   Genes: Soil538|Soil538.peg.594

683. MNXR102592_c
   CDP-1,2-dihexadecanoylglycerol + Glycerol 3-phosphate => H+ + CMP + Phosphatidylglycerophosphate (dihexadecanoyl, n-C16:0)  (cytosol)
   Genes: Soil538|Soil538.peg.4720 or Soil538|Soil538.peg.506

684. MNXR102563_c
   H2O + Phosphatidylglycerophosphate (dihexadecanoyl, n-C16:0) => H+ + Phosphatidylglycerol (dihexadecanoyl, n-C16:0) + Phosphate  (cytosol)
   Genes: Soil538|Soil538.peg.1967

685. MNXR99877_c
   Nicotinamide adenine dinucleotide phosphate + Glycerol 3-phosphate <=> H+ + Nicotinamide adenine dinucleotide phosphate - reduced + Dihydroxyacetone phosphate  (cytosol)
   Genes: Soil538|Soil538.peg.3319 or Soil538|Soil538.peg.722

686. MNXR99459_c
   D-Fructose 1,6-bisphosphate <=> Glyceraldehyde 3-phosphate + Dihydroxyacetone phosphate  (cytosol)
   Genes: Soil538|Soil538.peg.3020 or Soil538|Soil538.peg.3985 or Soil538|Soil538.peg.4575

687. MNXR100040_c
   Glyceraldehyde 3-phosphate + Nicotinamide adenine dinucleotide + Phosphate <=> H+ + Nicotinamide adenine dinucleotide - reduced + 3-Phospho-D-glyceroyl phosphate  (cytosol)
   Genes: Soil538|Soil538.peg.4840

688. MNXR102538_c
   3-Phospho-D-glycerate + ATP <=> 3-Phospho-D-glyceroyl phosphate + ADP  (cytosol)
   Genes: Soil538|Soil538.peg.4841

689. MNXR141087_c
   3 Phosphoglycerate + ATP <=> 3-Phospho-D-glyceroyl phosphate + ADP  (cytosol)
   Genes: Soil538|Soil538.peg.4841

690. MNXR141892_c
   H2O + 3-Phospho-D-glyceroyl phosphate => H+ + 3 Phosphoglycerate + Phosphate  (cytosol)
   Genes: Soil538|Soil538.peg.695

691. MNXR141891_c
   ATP + Glycerate <=> H+ + 3 Phosphoglycerate + ADP  (cytosol)
   Genes: Soil538|Soil538.peg.1030

692. MNXR133115_c
   D-Glycerate 2-phosphate <=> 3 Phosphoglycerate  (cytosol)
   Genes: Soil538|Soil538.peg.1316 or Soil538|Soil538.peg.3210

693. MNXR132639_c
   3 Phosphoglycerate + Nicotinamide adenine dinucleotide <=> H+ + Nicotinamide adenine dinucleotide - reduced + 3-Phosphohydroxypyruvate  (cytosol)
   Genes: Soil538|Soil538.peg.737 or Soil538|Soil538.peg.3371 or Soil538|Soil538.peg.3362 or Soil538|Soil538.peg.2894

694. MNXR103225_c
   3-Phosphohydroxypyruvate + L-Glutamate => 2-Oxoglutarate + O-Phospho-L-serine  (cytosol)
   Genes: Soil538|Soil538.peg.1585

695. MNXR95655_c
   Coenzyme A + 2-Oxoglutarate + Nicotinamide adenine dinucleotide => Nicotinamide adenine dinucleotide - reduced + CO2 + Succinyl-CoA  (cytosol)
   Genes: Soil538|Soil538.peg.1782

696. MNXR101661_c
   Succinyl-CoA => (R)-Methylmalonyl-CoA  (cytosol)
   Genes: (Soil538|Soil538.peg.4099 and Soil538|Soil538.peg.4100) or (Soil538|Soil538.peg.4936 and Soil538|Soil538.peg.4937)

697. MNXR108133_c
   Coenzyme A + methylmalonate + ATP <=> Diphosphate + AMP + (R)-Methylmalonyl-CoA  (cytosol)
   Genes: Soil538|Soil538.peg.76 or Soil538|Soil538.peg.2672 or Soil538|Soil538.peg.3287 or Soil538|Soil538.peg.754 or Soil538|Soil538.peg.1558 or Soil538|Soil538.peg.3299 or Soil538|Soil538.peg.1837 or Soil538|Soil538.peg.1511 or Soil538|Soil538.peg.5491

698. MNXR104542_c
   H+ + Nicotinamide adenine dinucleotide phosphate - reduced + Succinyl-CoA <=> Coenzyme A + Succinic semialdehyde + Nicotinamide adenine dinucleotide phosphate  (cytosol)
   Genes: Soil538|Soil538.peg.926

699. MNXR104541_c
   Succinic semialdehyde + H2O + Nicotinamide adenine dinucleotide phosphate => 2 H+ + Succinate + Nicotinamide adenine dinucleotide phosphate - reduced  (cytosol)
   Genes: Soil538|Soil538.peg.1496 or Soil538|Soil538.peg.2433 or Soil538|Soil538.peg.2589 or Soil538|Soil538.peg.3155 or Soil538|Soil538.peg.926 or (Soil538|Soil538.peg.2433 and Soil538|Soil538.peg.3155)

700. MNXR106516_c
   Succinate + Nicotinamide adenine dinucleotide <=> H+ + Nicotinamide adenine dinucleotide - reduced + Fumarate  (cytosol)
   Genes: Soil538|Soil538.peg.3390

701. MNXR99639_c
   2-Demethylmenaquinol 8 + Fumarate => 2-Demethylmenaquinone 8 + Succinate  (cytosol)
   Genes: (Soil538|Soil538.peg.2807 and Soil538|Soil538.peg.3388 and Soil538|Soil538.peg.3389 and Soil538|Soil538.peg.3390) or (Soil538|Soil538.peg.2808 and Soil538|Soil538.peg.3388 and Soil538|Soil538.peg.3389 and Soil538|Soil538.peg.3390) or (Soil538|Soil538.peg.3388 and Soil538|Soil538.peg.3389 and Soil538|Soil538.peg.3390 and Soil538|Soil538.peg.3391)

702. MNXR95823_c
   S-Adenosyl-L-methionine + 2-Demethylmenaquinone 8 => H+ + S-Adenosyl-L-homocysteine + Menaquinone 8  (cytosol)
   Genes: Soil538|Soil538.peg.2215 or Soil538|Soil538.peg.4225 or Soil538|Soil538.peg.576

703. MNXR107826_c
   2 S-Adenosyl-L-methionine + (R)-adrenaline <=> S-Adenosyl-L-homocysteine + metanephrine  (cytosol)
   Genes: Soil538|Soil538.peg.4870

704. MNXR113966_c
   4 S-Adenosyl-L-methionine + tRNA containing 6-isopentenyladenosine + Sulfur donor <=> S-Adenosyl-L-homocysteine + 5'-Deoxyadenosine + L-Methionine + 2-Methylthio-N6-dimethylallyladenine in tRNA  (cytosol)
   Genes: Soil538|Soil538.peg.471

705. MNXR113968_c
   2 S-Adenosyl-L-methionine + 2-Thio-N6-dimethylallyladenine in tRNA <=> S-Adenosyl-L-homocysteine + 2-Methylthio-N6-dimethylallyladenine in tRNA  (cytosol)
   Genes: Soil538|Soil538.peg.471

706. R11778_c
   4 S-Adenosyl-L-methionine + 8-Amino-8-demethylriboflavin <=> 2 S-Adenosyl-L-homocysteine + Roseoflavin  (cytosol)
   Genes: Soil538|Soil538.peg.441

707. MNXR113967_c
   2 S-Adenosyl-L-methionine + tRNA containing 6-isopentenyladenosine + Sulfur donor <=> 5'-Deoxyadenosine + L-Methionine + 2-Thio-N6-dimethylallyladenine in tRNA  (cytosol)
   Genes: Soil538|Soil538.peg.471

708. R12161_c
   2 S-Adenosyl-L-methionine + L-Tyrosine + 4-(1-D-Ribitylamino)-5-aminouracil <=> 2 Iminoglycine + 5'-Deoxyadenosine + L-Methionine + 5-Amino-5-(4-hydroxybenzyl)-6-(D-ribitylimino)-5,6-dihydrouracil  (cytosol)
   Genes: Soil538|Soil538.peg.5476

709. R12162_c
   2 S-Adenosyl-L-methionine + 5-Amino-5-(4-hydroxybenzyl)-6-(D-ribitylimino)-5,6-dihydrouracil <=> 2 Ammonium + 7,8-Didemethyl-8-hydroxy-5-deazariboflavin + 5'-Deoxyadenosine + L-Methionine  (cytosol)
   Genes: Soil538|Soil538.peg.5476

710. MNXR101407_c
   H2O + ATP + L-Methionine => Diphosphate + S-Adenosyl-L-methionine + Phosphate  (cytosol)
   Genes: Soil538|Soil538.peg.4169

711. MNXR95819_c
   S-Adenosyl-L-methionine + 2-Demethylmenaquinol 8 => H+ + S-Adenosyl-L-homocysteine + Menaquinol 8  (cytosol)
   Genes: Soil538|Soil538.peg.4225 or Soil538|Soil538.peg.576

712. MNXR100577_c
   Homocysteine + S-Adenosyl-L-methionine => H+ + S-Adenosyl-L-homocysteine + L-Methionine  (cytosol)
   Genes: Soil538|Soil538.peg.2849 or Soil538|Soil538.peg.21

713. MNXR101474_c
   H2O + L-Methionine => Ammonium + 2-Oxobutanoate + Methanethiol  (cytosol)
   Genes: Soil538|Soil538.peg.721

714. MNXR101743_c
   3 H2O + 3 Nicotinamide adenine dinucleotide phosphate + Methanethiol <=> 4 H+ + Methanesulfonate + 3 Nicotinamide adenine dinucleotide phosphate - reduced  (cytosol)

715. MNXR99497_c
   Methanesulfonate + Flavin mononucleotide reduced + O2 => H+ + Sulfite + FMN + H2O + Formaldehyde  (cytosol)
   Genes: Soil538|Soil538.peg.1204

716. MNXR95501_c
   H+ + FMN + ATP => Diphosphate + Flavin adenine dinucleotide oxidized  (cytosol)
   Genes: Soil538|Soil538.peg.565

717. MNXR99607_c
   H+ + Nicotinamide adenine dinucleotide - reduced + FMN => Reduced FMN + Nicotinamide adenine dinucleotide  (cytosol)
   Genes: Soil538|Soil538.peg.2464

718. MNXR99487_c
   Methanesulfonate + Reduced FMN + O2 => H+ + Sulfite + FMN + H2O + Formaldehyde  (cytosol)
   Genes: Soil538|Soil538.peg.1204

719. MNXR99608_c
   H+ + FMN + Nicotinamide adenine dinucleotide phosphate - reduced => Flavin mononucleotide reduced + Nicotinamide adenine dinucleotide phosphate  (cytosol)

720. MNXR111259_c
   FMN + bromide <=> Reduced FMN + phenylglyoxylate  (cytosol)
   Genes: Soil538|Soil538.peg.4386

721. MNXR99597_c
   Reduced FMN + Nicotinamide adenine dinucleotide phosphate => H+ + FMN + Nicotinamide adenine dinucleotide phosphate - reduced  (cytosol)
   Genes: Soil538|Soil538.peg.816

722. MNXR106606_c
   2 H2O + 2 Formaldehyde <=> H+ + Methanol + Formate  (cytosol)
   Genes: Soil538|Soil538.peg.2000

723. MNXR103159_c
   Methanol + Hydrogen peroxide => 2 H2O + Formaldehyde  (cytosol)
   Genes: Soil538|Soil538.peg.4666

724. MNXR110040_c
   2 H2O + methylamine + O2 <=> 2 Ammonium + Hydrogen peroxide + Formaldehyde  (cytosol)
   Genes: Soil538|Soil538.peg.646 or Soil538|Soil538.peg.327 or Soil538|Soil538.peg.2042

725. MNXR101945_c
   N-Formyl-L-glutamate + H2O <=> Formate + L-Glutamate  (cytosol)
   Genes: Soil538|Soil538.peg.5211 or Soil538|Soil538.peg.4285 or Soil538|Soil538.peg.3674

726. MNXR138945_c
   H2O + Formamidopyrimidine nucleoside triphosphate <=> H+ + 2 5 Diaminopyrimidine nucleoside triphosphate + Formate  (cytosol)
   Genes: Soil538|Soil538.peg.1905

727. MNXR105383_c
   2 5 Diaminopyrimidine nucleoside triphosphate <=> 2 5 Diamino 6 5 triphosphoryl 3 4 trihydroxy 2 oxopentyl amino 4 oxopyrimidine  (cytosol)
   Genes: Soil538|Soil538.peg.1905

728. MNXR105370_c
   2 5 Diamino 6 5 triphosphoryl 3 4 trihydroxy 2 oxopentyl amino 4 oxopyrimidine => H2O + 7 8 Dihydroneopterin 3 triphosphate  (cytosol)
   Genes: Soil538|Soil538.peg.1905

729. MNXR139295_c
   6 H2O + 7 8 Dihydroneopterin 3 triphosphate <=> Dihydroneopterin + 3 Phosphate  (cytosol)
   Genes: Soil538|Soil538.peg.3929

730. MNXR138235_c
   Dihydroneopterin => 2 Amino 4 hydroxy 6 hydroxymethyl 7 8 dihydropteridine + Glycolaldehyde  (cytosol)

731. MNXR138523_c
   2 Amino 4 hydroxy 6 hydroxymethyl 7 8 dihydropteridine + ATP => H+ + AMP + 2 Amino 4 hydroxy 6 hydroxymethyl 7 8 dihydropteridine diphosphate C7H8N5O8P2  (cytosol)
   Genes: Soil538|Soil538.peg.1902

732. MNXR138353_c
   4-Aminobenzoate + 2 Amino 4 hydroxy 6 hydroxymethyl 7 8 dihydropteridine diphosphate C7H8N5O8P2 => Diphosphate + Dihydropteroate  (cytosol)
   Genes: Soil538|Soil538.peg.1904 or Soil538|Soil538.peg.5507

733. MNXR138234_c
   ATP + L-Glutamate + Dihydropteroate => H+ + 7,8-Dihydrofolate + ADP + Phosphate  (cytosol)
   Genes: Soil538|Soil538.peg.1289

734. MNXR97401_c
   H+ + 7,8-Dihydrofolate + Nicotinamide adenine dinucleotide phosphate - reduced <=> Nicotinamide adenine dinucleotide phosphate + 5,6,7,8-Tetrahydrofolate  (cytosol)
   Genes: Soil538|Soil538.peg.2770 or Soil538|Soil538.peg.523

735. MNXR100068_c
   5,6,7,8-Tetrahydrofolate + S Aminomethyldihydrolipoylprotein CH6NS2X => Ammonium + 5,10-Methylenetetrahydrofolate + Dihydrolipolprotein H2S2X  (cytosol)
   Genes: Soil538|Soil538.peg.1025 or Soil538|Soil538.peg.600

736. MNXR100069_c
   Nicotinamide adenine dinucleotide + Dihydrolipolprotein H2S2X => H+ + Nicotinamide adenine dinucleotide - reduced + Lipoylprotein S2X  (cytosol)
   Genes: Soil538|Soil538.peg.1782 or Soil538|Soil538.peg.2591 or Soil538|Soil538.peg.4246 or (Soil538|Soil538.peg.3833 and Soil538|Soil538.peg.4622)

737. MNXR100067_c
   H+ + Glycine + Lipoylprotein S2X => CO2 + S Aminomethyldihydrolipoylprotein CH6NS2X  (cytosol)
   Genes: Soil538|Soil538.peg.4246 or Soil538|Soil538.peg.4729

738. MNXR142211_c
   S Aminomethyldihydrolipoylprotein CH6NS2X + Tetrahydrofolate => Ammonium + 5 10 Methylenetetrahydrofolate + Dihydrolipolprotein H2S2X  (cytosol)
   Genes: Soil538|Soil538.peg.1025 and Soil538|Soil538.peg.4724

739. MNXR141868_c
   5-Methyltetrahydrofolate + Nicotinamide adenine dinucleotide phosphate <=> H+ + Nicotinamide adenine dinucleotide phosphate - reduced + 5 10 Methylenetetrahydrofolate  (cytosol)
   Genes: Soil538|Soil538.peg.2607

740. MNXR141865_c
   Nicotinamide adenine dinucleotide phosphate + 5 10 Methylenetetrahydrofolate <=> 5,10-Methenyltetrahydrofolate + Nicotinamide adenine dinucleotide phosphate - reduced  (cytosol)
   Genes: Soil538|Soil538.peg.3435 and Soil538|Soil538.peg.3435

741. MNXR101748_c
   H2O + 5,10-Methenyltetrahydrofolate <=> H+ + 10-Formyltetrahydrofolate  (cytosol)
   Genes: Soil538|Soil538.peg.3435

742. MNXR139268_c
   10-Formyltetrahydrofolate + N1-(5-Phospho-D-ribosyl)glycinamide <=> H+ + N2-Formyl-N1-(5-phospho-D-ribosyl)glycinamide + Tetrahydrofolate  (cytosol)
   Genes: Soil538|Soil538.peg.909 or Soil538|Soil538.peg.753

743. MNXR108904_c
   H2O + ATP + L-Glutamine + N2-Formyl-N1-(5-phospho-D-ribosyl)glycinamide => H+ + 5 Phosphoribosylformylglycinamidine + ADP + L-Glutamate + Phosphate  (cytosol)
   Genes: Soil538|Soil538.peg.1671 and Soil538|Soil538.peg.1677 and Soil538|Soil538.peg.1678

744. MNXR108734_c
   5 Phosphoribosylformylglycinamidine + ATP <=> H+ + AIR + ADP + Phosphate  (cytosol)
   Genes: Soil538|Soil538.peg.1662

745. MNXR134814_c
   ATP + AIR + Bicarbonate => H+ + 5-amino-1-(5-phospho-D-ribosyl)imidazole-4-carboxylate + ADP + Phosphate  (cytosol)
   Genes: Soil538|Soil538.peg.4515 and Soil538|Soil538.peg.4516

746. MNXR108735_c
   H+ + 5-amino-1-(5-phospho-D-ribosyl)imidazole-4-carboxylate => CO2 + AIR  (cytosol)
   Genes: (Soil538|Soil538.peg.4515 and Soil538|Soil538.peg.4516) or Soil538|Soil538.peg.4516 or Soil538|Soil538.peg.4515

747. MNXR111053_c
   ATP + AIR + Bicarbonate => 2 H+ + N5-carboxyaminoimidazole ribonucleotide + ADP + Phosphate  (cytosol)
   Genes: Soil538|Soil538.peg.4516

748. MNXR95645_c
   N5-carboxyaminoimidazole ribonucleotide => 5-amino-1-(5-phospho-D-ribosyl)imidazole-4-carboxylate  (cytosol)
   Genes: Soil538|Soil538.peg.4515

749. MNXR103158_c
   ATP + L-Aspartate + 5-amino-1-(5-phospho-D-ribosyl)imidazole-4-carboxylate => H+ + ADP + Phosphate + SAICAR  (cytosol)
   Genes: Soil538|Soil538.peg.1690

750. MNXR95904_c
   2-Oxoglutarate + 5-Aminopentanoate <=> 5-Oxopentanoate + L-Glutamate  (cytosol)
   Genes: Soil538|Soil538.peg.4186

751. MNXR102248_c
   5-Oxopentanoate + H2O + Nicotinamide adenine dinucleotide => 2 H+ + Nicotinamide adenine dinucleotide - reduced + Glutarate  (cytosol)
   Genes: Soil538|Soil538.peg.1933 or Soil538|Soil538.peg.2433 or Soil538|Soil538.peg.926

752. MNXR100212_c
   Glutarate + Coenzyme A + ATP => Glutaryl-CoA + ADP + Phosphate  (cytosol)

753. MNXR100293_c
   H+ + Flavin adenine dinucleotide oxidized + Glutaryl-CoA => CO2 + Crotonoyl-CoA + Flavin adenine dinucleotide reduced  (cytosol)
   Genes: Soil538|Soil538.peg.223 or Soil538|Soil538.peg.4310

754. MNXR115932_c
   2 H+ + Glutaryl-CoA + an oxidized electron-transfer flavoprotein => CO2 + Crotonoyl-CoA + a reduced electron-transfer flavoprotein  (cytosol)
   Genes: Soil538|Soil538.peg.5343 or Soil538|Soil538.peg.4310

755. MNXR109695_c
   Glutaryl-CoA + 2 an oxidized unknown electron carrier <=> Reduced acceptor + (E)-glutaconyl-CoA  (cytosol)
   Genes: Soil538|Soil538.peg.2757 or Soil538|Soil538.peg.845 or Soil538|Soil538.peg.4514 or Soil538|Soil538.peg.92 or Soil538|Soil538.peg.3511 or Soil538|Soil538.peg.3577 or Soil538|Soil538.peg.5423 or Soil538|Soil538.peg.211 or Soil538|Soil538.peg.462

756. MNXR108000_c
   (S)-2-Methylbutanoyl-CoA + 2 an oxidized unknown electron carrier <=> Reduced acceptor + Trans-2-Methylbut-2-enoyl-CoA  (cytosol)
   Genes: Soil538|Soil538.peg.2757 or Soil538|Soil538.peg.845 or Soil538|Soil538.peg.4514 or Soil538|Soil538.peg.92 or Soil538|Soil538.peg.462 or Soil538|Soil538.peg.900 or Soil538|Soil538.peg.2653 or Soil538|Soil538.peg.206 or Soil538|Soil538.peg.4269

757. MNXR111181_c
   β-carotene + 8 an oxidized unknown electron carrier <=> 4 Reduced acceptor + isorenieratene  (cytosol)
   Genes: Soil538|Soil538.peg.3399

758. MNXR111252_c
   all-trans-4,4'-diaponeurosporene + 3 Reduced acceptor + 3 O2 => 8 H2O + 4,4'-diaponeurosporenoate + 6 an oxidized unknown electron carrier  (cytosol)
   Genes: Soil538|Soil538.peg.5240 or Soil538|Soil538.peg.3401

759. MNXR113138_c
   Reduced acceptor + O2 + 4,4'-diaponeurosporenal <=> 2 H2O + 4,4'-diaponeurosporenoate + 2 an oxidized unknown electron carrier  (cytosol)
   Genes: Soil538|Soil538.peg.5240 or Soil538|Soil538.peg.3401

760. MNXR117713_c
   androst-4-ene-3,17-dione + an oxidized unknown electron carrier => androsta-1,4-diene-3,17-dione + a reduced unknown electron carrier  (cytosol)
   Genes: Soil538|Soil538.peg.1782 or Soil538|Soil538.peg.1753

761. MNXR113282_c
   androst-4-ene-3,17-dione + 2 an oxidized unknown electron carrier <=> Reduced acceptor + androsta-1,4-diene-3,17-dione  (cytosol)
   Genes: Soil538|Soil538.peg.1782 or Soil538|Soil538.peg.252

762. MNXR113137_c
   all-trans-4,4'-diaponeurosporene + 2 Reduced acceptor + 2 O2 <=> 6 H2O + 4,4'-diaponeurosporenal + 4 an oxidized unknown electron carrier  (cytosol)
   Genes: Soil538|Soil538.peg.5240 or Soil538|Soil538.peg.3401

763. MNXR115944_c
   Glycolate + 2 an oxidized unknown electron carrier => Glyoxylate + a reduced unknown electron carrier  (cytosol)
   Genes: Soil538|Soil538.peg.5554

764. MNXR116083_c
   H+ + Nicotinamide adenine dinucleotide phosphate - reduced + 2 an oxidized unknown electron carrier <=> Nicotinamide adenine dinucleotide phosphate + a reduced unknown electron carrier  (cytosol)
   Genes: Soil538|Soil538.peg.1618

765. MNXR115763_c
   Choline + 2 an oxidized unknown electron carrier <=> Betaine aldehyde + a reduced unknown electron carrier  (cytosol)
   Genes: Soil538|Soil538.peg.5215 or Soil538|Soil538.peg.5316

766. MNXR112092_c
   Nicotinamide adenine dinucleotide phosphate + Choline <=> H+ + Betaine aldehyde + Nicotinamide adenine dinucleotide phosphate - reduced  (cytosol)
   Genes: Soil538|Soil538.peg.1997

767. MNXR100304_c
   H2O + Glyoxylate + Nicotinamide adenine dinucleotide => 2 H+ + Nicotinamide adenine dinucleotide - reduced + Oxalate  (cytosol)
   Genes: Soil538|Soil538.peg.2773 or Soil538|Soil538.peg.3520

768. MNXR102232_c
   Coenzyme A + Oxalate + ATP => Diphosphate + AMP + Oxalyl-CoA  (cytosol)

769. MNXR102239_c
   H+ + Oxalyl-CoA => CO2 + Formyl-CoA  (cytosol)
   Genes: Soil538|Soil538.peg.1497

770. MNXR99473_c
   H2O + Formyl-CoA => H+ + Coenzyme A + Formate  (cytosol)
   Genes: Soil538|Soil538.peg.352

771. MNXR100042_c
   ATP + Formate + N1-(5-Phospho-D-ribosyl)glycinamide => H+ + N2-Formyl-N1-(5-phospho-D-ribosyl)glycinamide + ADP + Phosphate  (cytosol)
   Genes: Soil538|Soil538.peg.3035

772. MNXR140063_c
   N1-(5-Phospho-D-ribosyl)glycinamide + FORMYL-THF-GLU-N <=> H+ + N2-Formyl-N1-(5-phospho-D-ribosyl)glycinamide + Tetrahydrofolate  (cytosol)
   Genes: Soil538|Soil538.peg.909

773. MNXR139278_c
   2 H2O + ATP + L-Glutamine + N2-Formyl-N1-(5-phospho-D-ribosyl)glycinamide => H+ + 2-(formamido)-N1-(5-phospho-β-D-ribosyl)acetamidine + ADP + 2 L-Glutamate + Phosphate  (cytosol)
   Genes: Soil538|Soil538.peg.1677 or Soil538|Soil538.peg.1671

774. MNXR139261_c
   ATP + 2-(formamido)-N1-(5-phospho-β-D-ribosyl)acetamidine => H+ + AIR + ADP + Phosphate  (cytosol)
   Genes: Soil538|Soil538.peg.1662

775. MNXR100024_c
   Ammonium + ATP + L-Glutamate => H+ + L-Glutamine + ADP + Phosphate  (cytosol)
   Genes: Soil538|Soil538.peg.17 or Soil538|Soil538.peg.2020 or Soil538|Soil538.peg.4317 or (Soil538|Soil538.peg.1006 and Soil538|Soil538.peg.1014 and Soil538|Soil538.peg.5085 and Soil538|Soil538.peg.608)

776. MNXR95440_c
   Chorismate + L-Glutamine => 4-amino-4-deoxychorismate + L-Glutamate  (cytosol)
   Genes: Soil538|Soil538.peg.2567 and Soil538|Soil538.peg.4925

777. MNXR95436_c
   4-amino-4-deoxychorismate => H+ + Pyruvate + 4-Aminobenzoate  (cytosol)
   Genes: Soil538|Soil538.peg.1659 or Soil538|Soil538.peg.266

778. MNXR103060_c
   Coenzyme A + Ferredoxin (oxidized form 4:2) + Pyruvate => H+ + CO2 + Ferredoxin (reduced form 4:2) + Acetyl-CoA  (cytosol)
   Genes: Soil538|Soil538.peg.3846

779. MNXR95012_c
   6 H+ + Ferredoxin (reduced form 4:2) + 4 hydroxybenoyl CoA => Ferredoxin (oxidized form 4:2) + H2O + Benzoyl-CoA  (cytosol)
   Genes: Soil538|Soil538.peg.1731 and Soil538|Soil538.peg.786

780. MNXR100760_c
   Ferredoxin (oxidized form 4:2) + 2 H2 + Nicotinamide adenine dinucleotide phosphate <=> 3 H+ + Ferredoxin (reduced form 4:2) + Nicotinamide adenine dinucleotide phosphate - reduced  (cytosol)
   Genes: Soil538|Soil538.peg.797

781. MNXR99484_c
   H+ + CO2 + Ferredoxin (reduced form 4:2) => Ferredoxin (oxidized form 4:2) + Formate  (cytosol)
   Genes: Soil538|Soil538.peg.2415 or Soil538|Soil538.peg.5167

782. MNXR138532_c
   Coenzyme A + Ferredoxin (oxidized form 4:2) + Phenylpyruvate <=> H+ + CO2 + Ferredoxin (reduced form 4:2) + Phenylacetyl-CoA  (cytosol)

783. MNXR99648_c
   H+ + Nicotinamide adenine dinucleotide - reduced + Ferredoxin (reduced form 4:2) + 2 Nicotinamide adenine dinucleotide phosphate => Ferredoxin (oxidized form 4:2) + 2 Nicotinamide adenine dinucleotide phosphate - reduced + Nicotinamide adenine dinucleotide  (cytosol)
   Genes: Soil538|Soil538.peg.3845

784. MNXR101862_c
   Ferredoxin (reduced form 4:2) + Flavin adenine dinucleotide reduced + 2 Nicotinamide adenine dinucleotide <=> 2 Nicotinamide adenine dinucleotide - reduced + Ferredoxin (oxidized form 4:2) + Flavin adenine dinucleotide oxidized  (cytosol)
   Genes: Soil538|Soil538.peg.761

785. MNXR105214_c
   Coenzyme A + Ferredoxin (oxidized form 4:2) + 4-Methyl-2-oxopentanoate <=> H+ + CO2 + Ferredoxin (reduced form 4:2) + Isovaleryl-CoA  (cytosol)

786. MNXR100759_c
   3 H+ + Nicotinamide adenine dinucleotide - reduced + Ferredoxin (reduced form 4:2) => Ferredoxin (oxidized form 4:2) + 2 H2 + Nicotinamide adenine dinucleotide  (cytosol)
   Genes: Soil538|Soil538.peg.170 or Soil538|Soil538.peg.797

787. MNXR97880_c
   H2 + 2 Ferredoxin (oxidized) 2[4Fe-4S] <=> 2 H+ + 2 Ferredoxin (reduced) 2[4Fe-4S]  (cytosol)

788. MNXR102613_c
   H2 + O2 + Phenylacetyl-CoA => 1,2-Dihydroxy-1,2-dihydrophenylacetyl-CoA  (cytosol)
   Genes: Soil538|Soil538.peg.1860 or Soil538|Soil538.peg.187 or Soil538|Soil538.peg.4933 or (Soil538|Soil538.peg.2996 and Soil538|Soil538.peg.5451 and Soil538|Soil538.peg.5452)

789. MNXR97429_c
   Coenzyme A + 2 H2O + 1,2-Dihydroxy-1,2-dihydrophenylacetyl-CoA => H+ + H2 + Acetyl-CoA + (3S)-3-Hydroxyadipyl-CoA  (cytosol)
   Genes: (Soil538|Soil538.peg.1001 and Soil538|Soil538.peg.2395 and Soil538|Soil538.peg.5337) or (Soil538|Soil538.peg.1001 and Soil538|Soil538.peg.846 and Soil538|Soil538.peg.91)

790. MNXR100481_c
   H2 + Nicotinamide adenine dinucleotide phosphate <=> H+ + Nicotinamide adenine dinucleotide phosphate - reduced  (cytosol)
   Genes: Soil538|Soil538.peg.4346

791. MNXR101899_c
   H2 + Nicotinamide adenine dinucleotide <=> H+ + Nicotinamide adenine dinucleotide - reduced  (cytosol)
   Genes: Soil538|Soil538.peg.4346

792. MNXR112538_c
   methanophenazine + H2 => dihydromethanophenazine  (cytosol)
   Genes: Soil538|Soil538.peg.546

793. MNXR108955_c
   CoB-CoM heterodisulfide + dihydromethanophenazine => methanophenazine + coenzyme M + coenzyme B  (cytosol)
   Genes: Soil538|Soil538.peg.2978

794. MNXR113981_c
   coenzyme M + coenzyme B + Fumarate <=> CoB-CoM heterodisulfide + Succinate  (cytosol)
   Genes: Soil538|Soil538.peg.2808 or Soil538|Soil538.peg.3390

795. MNXR104634_c
   L-selenocysteine + O-Succinyl-L-homoserine <=> Succinate + L-selenocystathionine  (cytosol)
   Genes: Soil538|Soil538.peg.5344

796. MNXR104317_c
   seleno-L-homocysteine + L-Serine <=> 2 H2O + L-selenocystathionine  (cytosol)
   Genes: Soil538|Soil538.peg.5340

797. MNXR95265_c
   O Acetyl L homoserine + L-selenocysteine <=> Acetate + L-selenocystathionine  (cytosol)
   Genes: Soil538|Soil538.peg.5344

798. MNXR95637_c
   L-Cysteine + O Acetyl L homoserine <=> Acetate + L-Cystathionine  (cytosol)
   Genes: Soil538|Soil538.peg.5344

799. MNXR139372_c
   Acrylate + Acetyl-CoA <=> Acetate + Acrylyl CoA  (cytosol)
   Genes: Soil538|Soil538.peg.1827

800. MNXR113927_c
   itaconate + Acetyl-CoA <=> itaconyl-CoA + Acetate  (cytosol)
   Genes: Soil538|Soil538.peg.5420

801. MNXR100884_c
   Coenzyme A + itaconate + ATP <=> itaconyl-CoA + ADP + Phosphate  (cytosol)
   Genes: Soil538|Soil538.peg.919 or Soil538|Soil538.peg.920

802. MNXR116626_c
   4 H2O + Acrylyl CoA => H+ + Coenzyme A + 3-hydroxypropanoate  (cytosol)
   Genes: Soil538|Soil538.peg.1304 or Soil538|Soil538.peg.2843 or Soil538|Soil538.peg.5333

803. MNXR94902_c
   Nicotinamide adenine dinucleotide + 3-hydroxypropanoate => H+ + Nicotinamide adenine dinucleotide - reduced + Malonate semialdehyde  (cytosol)
   Genes: Soil538|Soil538.peg.5215

804. MNXR95865_c
   Malonate semialdehyde + L-Alanine <=> Beta-Alanine + Pyruvate  (cytosol)
   Genes: Soil538|Soil538.peg.3413

805. MNXR102345_c
   Beta-Alanine + ATP + (R)-Pantoate => H+ + Diphosphate + AMP + (R)-Pantothenate  (cytosol)
   Genes: Soil538|Soil538.peg.1898

806. MNXR103050_c
   ATP + (R)-Pantothenate => H+ + D-4'-Phosphopantothenate + ADP  (cytosol)
   Genes: Soil538|Soil538.peg.1896 or Soil538|Soil538.peg.5357

807. MNXR103118_c
   D-4'-Phosphopantothenate + L-Cysteine + CTP => H+ + CDP + N-((R)-4-Phosphopantothenoyl)-L-cysteine + Phosphate  (cytosol)
   Genes: Soil538|Soil538.peg.4168

808. MNXR97047_c
   ATP + CMP <=> CDP + ADP  (cytosol)
   Genes: Soil538|Soil538.peg.4865

809. MNXR104064_c
   CDP + Reduced thioredoxin => Oxidized thioredoxin + H2O + DCDP  (cytosol)
   Genes: Soil538|Soil538.peg.2534 or Soil538|Soil538.peg.4120 or Soil538|Soil538.peg.814 or Soil538|Soil538.peg.9 or (Soil538|Soil538.peg.800 and Soil538|Soil538.peg.813)

810. MNXR101939_c
   ATP + DCDP => DCTP + ADP  (cytosol)
   Genes: Soil538|Soil538.peg.1291 or Soil538|Soil538.peg.3590

811. MNXR97201_c
   H+ + H2O + DCTP => Ammonium + DUTP  (cytosol)
   Genes: Soil538|Soil538.peg.2960

812. MNXR97822_c
   H2O + DUTP => H+ + Diphosphate + DUMP  (cytosol)
   Genes: Soil538|Soil538.peg.434

813. MNXR102028_c
   H2O + DUMP => Deoxyuridine + Phosphate  (cytosol)
   Genes: Soil538|Soil538.peg.3291

814. MNXR97817_c
   ATP + Deoxyuridine => H+ + DUMP + ADP  (cytosol)

815. MNXR104889_c
   5,10-Methylenetetrahydrofolate + DUMP => DTMP + 7,8-Dihydrofolate  (cytosol)
   Genes: Soil538|Soil538.peg.3409 or Soil538|Soil538.peg.516 or Soil538|Soil538.peg.524

816. MNXR102035_c
   H2O + DTMP => Thymidine + Phosphate  (cytosol)
   Genes: Soil538|Soil538.peg.3291

817. MNXR104885_c
   ATP + Thymidine => H+ + DTMP + ADP  (cytosol)

818. MNXR97804_c
   DTMP + ATP => DTDP + ADP  (cytosol)
   Genes: Soil538|Soil538.peg.4485

819. MNXR142368_c
   Nicotinamide adenine dinucleotide + TTP <=> H+ + DTDP + Nicotinamide adenine dinucleotide phosphate  (cytosol)
   Genes: Soil538|Soil538.peg.4879

820. MNXR141917_c
   DTDP + ATP <=> ADP + TTP  (cytosol)
   Genes: Soil538|Soil538.peg.1291

821. MNXR141930_c
   D-Glucose 1-phosphate + TTP <=> Diphosphate + DTDPglucose  (cytosol)
   Genes: Soil538|Soil538.peg.2971

822. MNXR101937_c
   DTDP + ATP => DTTP + ADP  (cytosol)
   Genes: Soil538|Soil538.peg.1291 or Soil538|Soil538.peg.3590

823. MNXR99846_c
   H+ + DTTP + D-Glucose 1-phosphate => Diphosphate + DTDPglucose  (cytosol)
   Genes: Soil538|Soil538.peg.2971

824. MNXR97809_c
   H2O + DTTP => H+ + Diphosphate + DTMP  (cytosol)
   Genes: Soil538|Soil538.peg.4895

825. MNXR140045_c
   H+ + DTTP + α-D-glucopyranose 1-phosphate => Diphosphate + DTDPglucose  (cytosol)
   Genes: Soil538|Soil538.peg.2971

826. MNXR139770_c
   N-Acetyl-alpha-D-glucosaminyl-diphospho-trans,octacis-decaprenol + dTDP-beta-L-rhamnose <=> DTDP + 2 α-L-rhamnopyranosyl-(1→3)-N-acetyl-α-D-glucosaminyl-diphospho-trans,octacis-decaprenol  (cytosol)
   Genes: Soil538|Soil538.peg.4507

827. MNXR116685_c
   UDP D galacto 1 4 furanose + α-L-rhamnopyranosyl-(1→3)-N-acetyl-α-D-glucosaminyl-diphospho-trans,octacis-decaprenol => H+ + β-D-galactofuranosyl-(1→4)-α-L-rhamnopyranosyl-(1→3)-N-acetyl-α-D-glucosaminyl-diphospho-trans,octacis-decaprenol + UDP  (cytosol)
   Genes: Soil538|Soil538.peg.2151

828. MNXR116687_c
   β-D-galactofuranosyl-(1→4)-α-L-rhamnopyranosyl-(1→3)-N-acetyl-α-D-glucosaminyl-diphospho-trans,octacis-decaprenol + UDP D galacto 1 4 furanose => H+ + UDP + β-D-galactofuranosyl-(1→5)-β-D-galactofuranosyl-(1→4)-α-L-rhamnopyranosyl-(1→3)-N-acetyl-α-D-glucosaminyl-diphospho-trans,octacis-decaprenol  (cytosol)
   Genes: Soil538|Soil538.peg.2151

829. MNXR118191_c
   2 UDP D galacto 1 4 furanose + α-L-rhamnopyranosyl-(1→3)-N-acetyl-α-D-glucosaminyl-diphospho-trans,octacis-decaprenol <=> 2 H+ + 2 UDP + β-D-galactofuranosyl-(1→5)-β-D-galactofuranosyl-(1→4)-α-L-rhamnopyranosyl-(1→3)-N-acetyl-α-D-glucosaminyl-diphospho-trans,octacis-decaprenol  (cytosol)
   Genes: Soil538|Soil538.peg.2151

830. MNXR138868_c
   Thymidine + Phosphate <=> Thymine + 2-Deoxy-D-ribose 1-phosphate  (cytosol)
   Genes: Soil538|Soil538.peg.3386